Genome-scale model of Yarrowia lipolytica W29 (yhong075-sketch/iyali26_gem): Pyrimidine metabolism
Organism: Yarrowia lipolytica
64 reactions and 30 genes.

reaction | equation | compartment | EC | gene rule | PMID
R56: 5'-nucleotidase (CMP) | H2O + CMP -> phosphate + cytidine | cytoplasm | 3.1.3.5, 3.1.3.-, 3.1.3.2, 3.1.3.91 | YALI1_F34187g [YALI1F34187g] | -
R249: cytidine deaminase | H2O + cytidine -> ammonium + uridine | cytoplasm | 3.5.4.5 | YALI1_D21023g [YALI1D21023g] | -
R786: uridine kinase (ATP:uridine) | ATP + uridine -> ADP + UMP | cytoplasm | 2.7.1.48 | YALI1_E36477g [YALI1E36477g] | -
R58: 5'-nucleotidase (UMP) | H2O + UMP -> phosphate + uridine | cytoplasm | 3.1.3.5, 3.1.3.-, 3.1.3.2, 3.1.3.91 | YALI1_F34187g [YALI1F34187g] | -
R787: uridine kinase (GTP:uridine) | uridine + GTP -> UMP + GDP | cytoplasm | 2.7.1.48 | YALI1_E36477g [YALI1E36477g] | -
R781: UMP kinase | ATP + UMP <-> UDP + ADP | cytoplasm | 2.7.4.14, 2.7.4.22, 2.7.4.4 | YALI1_F12969g [YALI1F12969g] | -
R1918: UTP:uridine 5'-phosphotransferase | uridine + UTP <-> UDP + UMP | cytoplasm | 2.7.1.48 | YALI1_E36477g [YALI1E36477g] | -
R1919: ITP:uridine 5'-phosphotransferase | uridine + ITP <-> UMP + IDP | cytoplasm | 2.7.1.48 | YALI1_E36477g [YALI1E36477g] | -
R1921: dATP:uridine 5'-phosphotransferase | uridine + dATP <-> UMP + dADP | cytoplasm | 2.7.1.48 | YALI1_E36477g [YALI1E36477g] | -
R1922: dGTP:uridine 5'-phosphotransferase | uridine + dGTP <-> UMP + dGDP | cytoplasm | 2.7.1.48 | YALI1_E36477g [YALI1E36477g] | -
R1925: dTTP:uridine 5'-phosphotransferase | uridine + dTTP <-> UMP + dTDP | cytoplasm | 2.7.1.48 | YALI1_E36477g [YALI1E36477g] | -
R1926: dCTP:uridine 5'-phosphotransferase | uridine + dCTP <-> UMP + dCDP | cytoplasm | 2.7.1.48 | YALI1_E36477g [YALI1E36477g] | -
R1927: dUTP:uridine 5'-phosphotransferase | uridine + dUTP <-> UMP + dUDP | cytoplasm | 2.7.1.48 | YALI1_E36477g [YALI1E36477g] | -
R597: nucleoside diphosphate kinase | ATP + dUDP <-> ADP + dUTP | cytoplasm | 2.7.4.6 | YALI1_F12874g [YALI1F12874g] | -
R291: dUTP diphosphatase | H2O + dUTP -> diphosphate + dUMP | cytoplasm | 3.6.1.23 | COBRAProtein295 [YALI1F25908g] | -
R258: dCMP deaminase | H2O + dCMP <-> ammonium + dUMP | cytoplasm | 3.5.4.12 | YALI1_C32031g [YALI1C32031g] | -
R762: thymidylate synthase | 5,10-methylenetetrahydrofolate + dUMP -> dihydrofolic acid + dTMP + 2 H+_p+1 | cytoplasm | 2.1.1.45 | YALI1_C15297g [YALI1C15297g] | -
R611: orotate phosphoribosyltransferase | diphosphate + orotidine 5'-(dihydrogen phosphate) <-> PRPP + orotate + 2 H+_p+1 | cytoplasm | 2.4.2.10 | COBRAProtein546 [YALI1F28485g] | -
R612: orotidine-5'-phosphate decarboxylase | 3 H+_p+1 + orotidine 5'-(dihydrogen phosphate) -> CO2 + UMP | cytoplasm | 4.1.1.23 | - | -
R755: thioredoxin reductase (NADPH) | H+_p+1 + NADPH + TRX1-disulphide -> NADP(+)_C21H28N7O17P3 + TRX1 | cytoplasm | 1.8.1.9 | COBRAProtein640 [YALI1D35735g] and YALI1_F02309g [YALI1F02309g] | -
R703: ribonucleoside-triphosphate reductase (CTP) | CTP + TRX1 -> H2O + dCTP + TRX1-disulphide | cytoplasm | 1.17.4.2 | YALI1_F02309g [YALI1F02309g] | -
R259: dCTP deaminase | H2O + dCTP -> ammonium + dUTP | cytoplasm | 3.5.4.12 | YALI1_C32031g [YALI1C32031g] | -
R1929: dUTP:cytidine 5'-phosphotransferase | cytidine + dUTP <-> CMP + dUDP | cytoplasm | 2.7.1.48 | YALI1_E36477g [YALI1E36477g] | -
R788: uridylate kinase (dUMP) | ATP + dUMP <-> ADP + dUDP | cytoplasm | 2.7.4.9, 2.7.4.13, 2.7.4.14, 2.7.4.4 | YALI1_F12969g [YALI1F12969g] | -
R591: nucleoside diphosphate kinase | ATP + dCDP <-> ADP + dCTP | cytoplasm | 2.7.4.6 | YALI1_F12874g [YALI1F12874g] | -
R1928: dCTP:cytidine 5'-phosphotransferase | cytidine + dCTP <-> CMP + dCDP | cytoplasm | 2.7.1.48 | YALI1_E36477g [YALI1E36477g] | -
R1060: cytidylate kinase (dCMP) | ATP + dCMP <-> ADP + dCDP | cytoplasm | 2.7.4.14, 2.7.4.13, 2.7.4.25 | YALI1_F12969g [YALI1F12969g] | -
R705: ribonucleoside-triphosphate reductase (UTP) | UTP + TRX1 -> H2O + dUTP + TRX1-disulphide | cytoplasm | 1.17.4.2 | YALI1_F02309g [YALI1F02309g] | -
R708: ribonucleotide reductase | CDP + TRX1 -> H2O + TRX1-disulphide + dCDP | cytoplasm | 1.17.4.1 | YALI1_D04261g [YALI1D04261g] or YALI1_F39330g [YALI1F39330g] or YALI1_B05072g [YALI1B05072g] | -
R1913: ribonucleotide reductase | UDP + TRX1 -> H2O + TRX1-disulphide + dUDP | cytoplasm | 1.17.4.1 | YALI1_F39330g [YALI1F39330g] or (YALI1_B05072g [YALI1B05072g] and YALI1_F02309g [YALI1F02309g]) | -
R783: uracil phosphoribosyltransferase | PRPP + uracil + 5 H+_p+1 -> UMP + diphosphate | cytoplasm | 2.4.2.9 | YALI1_F38986g [YALI1F38986g] | -
R2085: UMP:diphosphate phospho-alpha-D-ribosyltransferase | PRPP + uracil + 5 H+_p+1 -> UMP + diphosphate | cytoplasm | 2.4.2.9 | YALI1_E24479g [YALI1E24479g] or YALI1_F38986g [YALI1F38986g] | -
R290: dTMP kinase | ATP + dTMP <-> ADP + dTDP | cytoplasm | 2.7.4.9 | YALI1_C18590g [YALI1C18590g] | -
R593: nucleoside diphosphate kinase | ATP + dTDP <-> ADP + dTTP | cytoplasm | 2.7.4.6 | YALI1_F12874g [YALI1F12874g] | -
R1924: dTTP:cytidine 5'-phosphotransferase | cytidine + dTTP <-> CMP + dTDP | cytoplasm | 2.7.1.48 | YALI1_E36477g [YALI1E36477g] | -
R1948: dTDP phosphohydrolase | H2O + dTDP -> phosphate + dTMP | cytoplasm | 3.6.1.5, 3.6.1.55, 3.6.1.6, 3.6.1.- | YALI1_C27061g [YALI1C27061g] or YALI1_A01198g [YALI1A01198g] | -
R983: 5'-nucleotidase (dTMP) | H2O + dTMP -> phosphate + thymidine | cytoplasm | 3.1.3.5, 3.1.3.-, 3.1.3.31, 3.1.3.89, 3.1.3.35 | YALI1_F34187g [YALI1F34187g] | -
R761: thymidine phosphorylase | phosphate + thymidine <-> 2-deoxy-D-ribofuranose 1-phosphate + thymine | cytoplasm | 2.4.2.4, 2.4.2.1 | YALI1_F37714g [YALI1F37714g] | -
R264: deoxyuridine phosphorylase | phosphate + 2'-deoxyuridine <-> uracil + 2-deoxy-D-ribofuranose 1-phosphate | cytoplasm | 2.4.2.1 | YALI1_F37714g [YALI1F37714g] | -
R1949: dTTP nucleotidohydrolase | H2O + dTTP -> phosphate + dTDP | cytoplasm | 3.6.1.5, 3.6.1.15, 3.6.1.39 | YALI1_C27061g [YALI1C27061g] or YALI1_A01198g [YALI1A01198g] | -
R1923: dGTP:cytidine 5'-phosphotransferase | cytidine + dGTP <-> CMP + dGDP | cytoplasm | 2.7.1.48 | YALI1_E36477g [YALI1E36477g] | -
R1920: dATP:cytidine 5'-phosphotransferase | cytidine + dATP <-> CMP + dADP | cytoplasm | 2.7.1.48 | YALI1_E36477g [YALI1E36477g] | -
R1917: ITP:cytidine 5'-phosphotransferase | cytidine + ITP <-> CMP + IDP | cytoplasm | 2.7.1.48 | YALI1_E36477g [YALI1E36477g] | -
R250: cytidine kinase (GTP) | cytidine + GTP -> CMP + GDP | cytoplasm | 2.7.1.48 | YALI1_E36477g [YALI1E36477g] | -
R1915: ATP:cytidine 5'-phosphotransferase | ATP + cytidine <-> CMP + ADP | cytoplasm | 2.7.1.48 | YALI1_E36477g [YALI1E36477g] | -
R1916: UTP:cytidine 5'-phosphotransferase | cytidine + UTP <-> UDP + CMP | cytoplasm | 2.7.1.48 | YALI1_E36477g [YALI1E36477g] | -
R159: pyrimidine-specific carbamoyl-phosphate synthase/aspartate carbamoyltransferase (channelled) | L-aspartate + carbamoyl phosphate -> phosphate + N-carbamoyl-L-aspartate | cytoplasm | 2.1.3.2, 3.5.1.2, 6.3.4.16, 6.3.5.5 | YALI1_C33005g [YALI1C33005g] or COBRAProtein182 [YALI1D09420g] or COBRAProtein183 [YALI1E11768g] | -
R276: dihydroorotase | H2O + (S)-dihydroorotate <-> N-carbamoyl-L-aspartate | cytoplasm | 3.5.2.3 | YALI1_F29987g [YALI1F29987g] | -
R252: cytosine deaminase | H2O + cytosine -> ammonium + uracil | cytoplasm | 3.5.4.1 | YALI1_F29751g [YALI1F29751g] | -
R316: dihydoorotic acid dehydrogenase | fumarate + (S)-dihydroorotate -> orotate + succinate | cytoplasm | 1.3.98.1, 1.3.5.2 | YALI1_D23995g [YALI1D23995g] | -
R585: nucleoside diphosphatase | UDP + H2O -> phosphate + UMP | cytoplasm | 3.6.1.5 | YALI1_C27061g [YALI1C27061g] | -
R603: nucleoside-diphosphate kinase (ATP:UDP) | UDP + ATP <-> ADP + UTP | cytoplasm | 2.7.4.6 | YALI1_F12874g [YALI1F12874g] | -
R241: CTP synthase (glutamine) | H2O + L-glutamine + ATP + UTP -> phosphate + L-glutamate + ADP + CTP | cytoplasm | 6.3.4.2 | YALI1_B07366g [YALI1B07366g] | -
R589: nucleoside diphosphate kinase | ATP + CDP <-> ADP + CTP | cytoplasm | 2.7.4.6 | YALI1_F12874g [YALI1F12874g] | -
R600: nucleoside triphosphatase | H2O + CTP -> phosphate + CDP | cytoplasm | 3.6.1.5 | YALI1_C27061g [YALI1C27061g] | -
R587: nucleoside diphosphatase | H2O + CDP -> phosphate + CMP | cytoplasm | 3.6.1.5 | YALI1_C27061g [YALI1C27061g] | -
R1059: cytidylate kinase (CMP) | CMP + ATP <-> ADP + CDP | cytoplasm | 2.7.4.14, 2.7.4.25 | YALI1_F12969g [YALI1F12969g] | -
R242: CTP synthase (NH3) | ammonium + ATP + UTP -> phosphate + ADP + CTP | cytoplasm | 6.3.4.2 | YALI1_B07366g [YALI1B07366g] | -
R599: nucleoside triphosphatase | H2O + UTP -> UDP + phosphate | cytoplasm | 3.6.1.5 | YALI1_C27061g [YALI1C27061g] | -
R1943: Uridine triphosphate pyrophosphohydrolase | H2O + UTP -> UMP + diphosphate | cytoplasm | 3.6.1.19, 3.6.1.66 | COBRAProtein966 [YALI1B29883g] | -
R756: thioredoxin reductase (NADPH) | H+_p+1 + NADPH + TRX1-disulphide -> NADP(+)_C21H28N7O17P3 + TRX1 | mitochondria | 1.8.1.9, 1.8.1.7 | (YALI1_E27791g [YALI1E27791g] and COBRAProtein640 [YALI1D35735g]) or (COBRAProtein374 [YALI1E21406g] and YALI1_F02309g [YALI1F02309g]) | -
R981: 5'-nucleotidase (dCMP) | H2O + dCMP -> phosphate + deoxycytidine | cytoplasm | 3.1.3.5, 3.1.3.-, 3.1.3.2, 3.1.3.89 | YALI1_F34187g [YALI1F34187g] | -
R260: deoxycytidine deaminase | H2O + deoxycytidine -> ammonium + 2'-deoxyuridine | cytoplasm | 3.5.4.5 | YALI1_D21023g [YALI1D21023g] | -
R1914: ribonucleotide reductase | TRX1 [nucleus] + UDP [nucleus] -> H2O [cytoplasm] + TRX1-disulphide [nucleus] + dUDP [nucleus] | several | 1.17.4.1 | YALI1_F39330g [YALI1F39330g] or (YALI1_B05072g [YALI1B05072g] and YALI1_F02309g [YALI1F02309g]) | -